Organism: Bos taurus
Category: Metabolic
Propagated by homology from PW040868

Summary
A triglyceride (TG, triacylglycerol, TAG, or triacylglyceride) is an ester derived from glycerol and three fatty acids. Triglycerides are the main constituents of body fat in humans and other animals, as well as vegetable fat. They are also present in the blood to enable the bidirectional transference of adipose fat and blood glucose from the liver, and are a major component of human skin oils. (Wikipedia) De novo biosynthesis of triglycerides is also known as the phosphatidic acid pathway, and it is mainly associated with the liver and adipose tissue. All membrane-localized enzymes are coloured dark green in the image. First, dihydroxyacetone phosphate (or glycerone phosphate) from glycolysis is used by the cytosolic enzyme glycerol-3-phosphate dehydrogenase [NAD(+)] to synthesize sn-glycerol 3-phosphate. Second, the mitochondrial outer membrane enzyme glycerol-3-phosphate acyltransferase esterifies an acyl-group to the sn-1 position of sn-glycerol 3-phosphate to form 1-acyl-sn-glycerol 3-phosphate (lysophosphatidic acid or LPA). The next three steps are localized to the endoplasmic reticulum membrane. The enzyme 1-acyl-sn-glycerol-3-phosphate acyltransferase converts LPA into phosphatidic acid (1,2-diacyl-sn-glycerol 3-phosphate) by esterifying an acyl-group to the sn-2 position of the glycerol backbone. Next, magnesium-dependent phosphatidate phosphatase catalyzes the conversion of phosphatidic acid into diacylglycerol. Last, the enzyme diacylglycerol O-acyltransferase synthesizes triacylglycerol from diacylglycerol and a fatty acyl-CoA.

Proteins
Glycerol-3-phosphate dehydrogenase [NAD(+)], cytoplasmic (GPD1, Q5EA88)

Metabolites
Coenzyme A; DG(i-20:0/15:0/0:0); Dihydroxyacetone phosphate; Docosanoyl-CoA; Glycerol 3-phosphate; Hydrogen Ion; Isoeicosanoyl-CoA; LysoPA(i-20:0/0:0); NAD; NADH; PA(i-20:0/15:0); Pentadecanoyl-CoA; Phosphate; TG(i-20:0/15:0/22:0); Water

Reactions among these elements
1. Dihydroxyacetone phosphate + NADH => Glycerol 3-phosphate + NAD; catalysed by Glycerol-3-phosphate dehydrogenase [NAD(+)], cytoplasmic (GPD1)
2. Isoeicosanoyl-CoA + Glycerol 3-phosphate => Coenzyme A + LysoPA(i-20:0/0:0); catalysed by Glycerol-3-phosphate acyltransferase (GNPAT)
3. LysoPA(i-20:0/0:0) + Pentadecanoyl-CoA => Coenzyme A + PA(i-20:0/15:0); catalysed by 1-Acyl-sn-glycerol-3-phosphate acyltransferase (AGPAT1)
4. PA(i-20:0/15:0) + Water => DG(i-20:0/15:0/0:0) + Phosphate; catalysed by Phosphatidate phosphatase
5. DG(i-20:0/15:0/0:0) + Docosanoyl-CoA => TG(i-20:0/15:0/22:0) + Coenzyme A; catalysed by Diacylglycerol O-acyltransferase

Pathway: De Novo Triacylglycerol Biosynthesis TG(i-20:0/15:0/22:0) (PW165502)